Organism: Mus musculus
Category: Metabolite Pathway / Metabolic

## Reactions among these elements
1. Dihydroxyacetone phosphate + NADH => Glycerol 3-phosphate + NAD; catalysed by Glycerol-3-phosphate dehydrogenase [NAD(+)], cytoplasmic (Gpd1)
2. Isoheneicosanoyl-CoA + Glycerol 3-phosphate => Coenzyme A + LysoPA(i-21:0/0:0); catalysed by Glycerol-3-phosphate acyltransferase (Gpam)
3. LysoPA(i-21:0/0:0) + Isononadecanoyl-CoA => Coenzyme A + PA(i-21:0/i-19:0); catalysed by 1-Acyl-sn-glycerol-3-phosphate acyltransferase
4. PA(i-21:0/i-19:0) + Water => DG(i-21:0/i-19:0/0:0) + Phosphate; catalysed by Phosphatidate phosphatase
5. DG(i-21:0/i-19:0/0:0) + Isotridecanoyl-CoA => TG(i-21:0/i-19:0/i-13:0) + Coenzyme A; catalysed by Diacylglycerol O-acyltransferase

## Proteins
Glycerol-3-phosphate dehydrogenase [NAD(+)], cytoplasmic (Gpd1, P13707)

## Metabolites
Coenzyme A; DG(i-21:0/i-19:0/0:0); Dihydroxyacetone phosphate; Glycerol 3-phosphate; Hydrogen Ion; Isoheneicosanoyl-CoA; Isononadecanoyl-CoA; Isotridecanoyl-CoA; LysoPA(i-21:0/0:0); NAD; NADH; PA(i-21:0/i-19:0); Phosphate; TG(i-21:0/i-19:0/i-13:0); Water

## Summary
A triglyceride (TG, triacylglycerol, TAG, or triacylglyceride) is an ester derived from glycerol and three fatty acids. Triglycerides are the main constituents of body fat in humans and other animals, as well as vegetable fat. They are also present in the blood to enable the bidirectional transference of adipose fat and blood glucose from the liver, and are a major component of human skin oils. (Wikipedia) De novo biosynthesis of triglycerides is also known as the phosphatidic acid pathway, and it is mainly associated with the liver and adipose tissue. All membrane-localized enzymes are coloured dark green in the image. First, dihydroxyacetone phosphate (or glycerone phosphate) from glycolysis is used by the cytosolic enzyme glycerol-3-phosphate dehydrogenase [NAD(+)] to synthesize sn-glycerol 3-phosphate. Second, the mitochondrial outer membrane enzyme glycerol-3-phosphate acyltransferase esterifies an acyl-group to the sn-1 position of sn-glycerol 3-phosphate to form 1-acyl-sn-glycerol 3-phosphate (lysophosphatidic acid or LPA). The next three steps are localized to the endoplasmic reticulum membrane. The enzyme 1-acyl-sn-glycerol-3-phosphate acyltransferase converts LPA into phosphatidic acid (1,2-diacyl-sn-glycerol 3-phosphate) by esterifying an acyl-group to the sn-2 position of the glycerol backbone. Next, magnesium-dependent phosphatidate phosphatase catalyzes the conversion of phosphatidic acid into diacylglycerol. Last, the enzyme diacylglycerol O-acyltransferase synthesizes triacylglycerol from diacylglycerol and a fatty acyl-CoA.

## References
PMID 3027100, PMID 3755721, PMID 3015943, PMID 1721057, PMID 16682971, PMID 16141072, PMID 9299423, PMID 14656967, PMID 15367102, PMID 11792863, PMID 11138012, PMID 9789033

Pathway: De Novo Triacylglycerol Biosynthesis TG(i-21:0/i-19:0/i-13:0) (SMP0148643)